Gut microbiome atlas model msp_1052: Streptomycin biosynthesis
Organism: Bacteroidales bacterium 52 46 (metagenomic species pangenome msp_1052)
7 reactions.
The model file names no subsystems; reactions are grouped by the subsystem or pathway that their identifiers have in BiGG, VMH, KEGG or MetaCyc, so a group may be only a fragment of its pathway.

- ATP + D-Glucose -> ADP + D-glucose-6-phosphate in the cytosol. ATP:D-glucose 6-phosphotransferase (EC 2.7.1.1, 2.7.1.2), no gene assigned.
- NADH + H+ + 2-Inosose -> NAD + L-Inositol in the cytosol. myo-Inositol:NAD+ 2-oxidoreductase (EC 1.1.1.18), no gene assigned.
- H2O + Inositol 3-phosphate -> Phosphate + H+ + L-Inositol in the cytosol. 1D-myo-Inositol 3-phosphate phosphahydrolase (EC 3.1.3.25), no gene assigned.
- Glucose-1-phosphate + TTP <-> PPi + dTDPglucose in the cytosol. dTTP:alpha-D-glucose-1-phosphate thymidylyltransferase (EC 2.7.7.24, 2.7.7.33), no gene assigned.
- dTDPglucose -> H2O + dTDP-4-oxo-6-deoxy-D-glucose in the cytosol. dTDPglucose 4,6-hydro-lyase (EC 4.2.1.46), no gene assigned.
- dTDP-4-oxo-6-deoxy-D-glucose <-> dTDP-4-oxo-L-rhamnose in the cytosol. dTDP-4-dehydro-6-deoxy-D-glucose 3,5-epimerase (EC 5.1.3.13), no gene assigned.
- NADPH + H+ + dTDP-4-oxo-L-rhamnose -> NADP + dTDP-rhamnose in the cytosol. dTDP-6-deoxy-L-mannose:NADP+ 4-oxidoreductase (EC 1.1.1.133), no gene assigned.